One subsystem of AGORA2 Staphylococcus aureus subsp aureus 21340, a genome-scale metabolic model of Staphylococcus aureus subsp aureus 21340, version 2.01: 191 reactions and 152 genes (part 1 of 2).

1. 2-Oxobutanoate transport via proton symport, reversible
   2-Oxobutanoate [extracellular space] + H+ [extracellular space] ⇌ 2-Oxobutanoate [cytosol] + H+ [cytosol]

2. Acetaldehyde Reversible Transport
   Acetaldehyde [extracellular space] ⇌ Acetaldehyde [cytosol]

3. N-Acetyl-D-glucosamine transport via PEP:Pyr PTS, EC 2.7.1.69
   N-acetyl-D-glucosamine [extracellular space] + Phosphoenolpyruvate [cytosol] → N-acetyl-D-glucosamine 6-phosphate(2-) [cytosol] + Pyruvate [cytosol]
   Genes: (SA21340_RS04640 or SA21340_RS15355) and (SA21340_RS15355 or SA21340_RS04640) and unknown gene and SA21340_RS14270

4. N-acetylneuraminic acid uptake via ABC transporter
   N-acetylneuraminate [extracellular space] + ATP [cytosol] + H2O [cytosol] → N-acetylneuraminate [cytosol] + ADP [cytosol] + H+ [cytosol] + phosphate [cytosol]

5. R acetoin diffusion
   (R)-Acetoin [extracellular space] ⇌ (R)-Acetoin [cytosol]

6. acetate transporter
   Acetate [extracellular space] ⇌ Acetate [cytosol]

7. Adenosine Transport Cnt3
   Adenosine [extracellular space] + H+ [extracellular space] ⇌ Adenosine [cytosol] + H+ [cytosol]
   Genes: SA21340_RS08115

8. 2-oxoglutarate reversible transport via symport
   2-Oxoglutarate [extracellular space] + H+ [extracellular space] ⇌ 2-Oxoglutarate [cytosol] + H+ [cytosol]
   Genes: SA21340_RS04325

9. L-alanyl-L-aspartate transport via ABC system
   L-alanyl-L-aspartate [extracellular space] + ATP [cytosol] + H2O [cytosol] → ADP [cytosol] + L-alanyl-L-aspartate [cytosol] + H+ [cytosol] + phosphate [cytosol]
   Genes: (SA21340_RS08220 or SA21340_RS08240) or (SA21340_RS08210 or SA21340_RS08250) or (SA21340_RS08235 or SA21340_RS08215) or SA21340_RS15625 or (SA21340_RS08230 or SA21340_RS08225 or SA21340_RS04780)

10. L-alanyl-L-glutamine transport via ABC system
   L-alanyl-L-glutamine [extracellular space] + ATP [cytosol] + H2O [cytosol] → ADP [cytosol] + L-alanyl-L-glutamine [cytosol] + H+ [cytosol] + phosphate [cytosol]
   Genes: (SA21340_RS08240 or SA21340_RS08220) or (SA21340_RS08210 or SA21340_RS08250) or (SA21340_RS08235 or SA21340_RS08215) or SA21340_RS15625 or (SA21340_RS08225 or SA21340_RS04780 or SA21340_RS08230)

11. L-alanyl-L-glutamate transport via ABC system
   L-alanyl-L-glutamate [extracellular space] + ATP [cytosol] + H2O [cytosol] → ADP [cytosol] + L-alanyl-L-glutamate [cytosol] + H+ [cytosol] + phosphate [cytosol]
   Genes: (SA21340_RS08220 or SA21340_RS08240) or (SA21340_RS08250 or SA21340_RS08210) or (SA21340_RS08215 or SA21340_RS08235) or SA21340_RS15625 or (SA21340_RS04780 or SA21340_RS08225 or SA21340_RS08230)

12. L-alanylglycine transport via ABC system
   L-alanylglycine [extracellular space] + ATP [cytosol] + H2O [cytosol] → ADP [cytosol] + L-alanylglycine [cytosol] + H+ [cytosol] + phosphate [cytosol]
   Genes: (SA21340_RS08220 or SA21340_RS08240) or (SA21340_RS08210 or SA21340_RS08250) or (SA21340_RS08235 or SA21340_RS08215) or SA21340_RS15625 or (SA21340_RS08230 or SA21340_RS04780 or SA21340_RS08225)

13. L-alanyl-L-histidine transport via ABC system
   L-alanyl-L-histidine [extracellular space] + ATP [cytosol] + H2O [cytosol] → ADP [cytosol] + L-alanyl-L-histidine [cytosol] + H+ [cytosol] + phosphate [cytosol]
   Genes: (SA21340_RS08220 or SA21340_RS08240) or (SA21340_RS08210 or SA21340_RS08250) or (SA21340_RS08235 or SA21340_RS08215) or SA21340_RS15625 or (SA21340_RS08230 or SA21340_RS04780 or SA21340_RS08225)

14. L-alanyl-L-leucine transport via ABC system
   L-alanyl-L-leucine [extracellular space] + ATP [cytosol] + H2O [cytosol] → ADP [cytosol] + L-alanyl-L-leucine [cytosol] + H+ [cytosol] + phosphate [cytosol]
   Genes: (SA21340_RS08240 or SA21340_RS08220) or (SA21340_RS08250 or SA21340_RS08210) or (SA21340_RS08215 or SA21340_RS08235) or SA21340_RS15625 or (SA21340_RS08225 or SA21340_RS04780 or SA21340_RS08230)

15. Transport of Alanine via Pat4
   L-alanine [extracellular space] ⇌ L-alanine [cytosol]
   Genes: 904771.3.2252.peg or 904771.3.2305.peg

16. L-alanyl-L-threonine transport via ABC system
   L-alanyl-L-threonine [extracellular space] + ATP [cytosol] + H2O [cytosol] → ADP [cytosol] + L-alanyl-L-threonine [cytosol] + H+ [cytosol] + phosphate [cytosol]
   Genes: (SA21340_RS08240 or SA21340_RS08220) or (SA21340_RS08250 or SA21340_RS08210) or (SA21340_RS08235 or SA21340_RS08215) or SA21340_RS15625 or (SA21340_RS08230 or SA21340_RS04780 or SA21340_RS08225)

17. L-alanine transport in via proton symport
   L-alanine [extracellular space] + H+ [extracellular space] → L-alanine [cytosol] + H+ [cytosol]
   Genes: SA21340_RS16915

18. Alanine-Sodium Symporter
   L-alanine [extracellular space] + Sodium [extracellular space] → L-alanine [cytosol] + Sodium [cytosol]
   Genes: SA21340_RS08335

19. arbutin transport via PEP:Pyr PTS
   Arbutin [extracellular space] + Phosphoenolpyruvate [cytosol] → Arbutin 6-phosphate [cytosol] + Pyruvate [cytosol]
   Genes: unknown genes and SA21340_RS14270 and unknown gene

20. L-arabinose transport via ABC system, EC 3.6.3.17
   L-arabinose [extracellular space] + ATP [cytosol] + H2O [cytosol] → ADP [cytosol] + L-arabinose [cytosol] + H+ [cytosol] + phosphate [cytosol]
   Genes: SA21340_RS04900

21. L-arginine transport via ABC system, EC 3.6.3.21
   L-arginine [extracellular space] + ATP [cytosol] + H2O [cytosol] → ADP [cytosol] + L-arginine [cytosol] + H+ [cytosol] + phosphate [cytosol]
   Genes: 904771.3.1080_30.peg

22. Y+Lat2 Utilized Transport
   L-arginine [extracellular space] + Ornithine [cytosol] ⇌ L-arginine [cytosol] + Ornithine [extracellular space]
   Genes: 904771.3.1920.peg or 904771.3.315.peg

23. arsenobetaine transport in via ABC system
   Arsenobetaine [extracellular space] + ATP [cytosol] + H2O [cytosol] → ADP [cytosol] + Arsenobetaine [cytosol] + H+ [cytosol] + phosphate [cytosol]
   Genes: unknown gene and SA21340_RS07090 and unknown gene

24. arsenobetaine transport in via proton symport
   Arsenobetaine [extracellular space] + H+ [extracellular space] ⇌ Arsenobetaine [cytosol] + H+ [cytosol]
   Genes: SA21340_RS10110 or SA21340_RS16950

25. arsenite transport via diffusion
   arsenite [extracellular space] ⇌ arsenite [cytosol]
   Genes: SA21340_RS15135

26. Arsenate transport via permease
   arsenate [extracellular space] ⇌ arsenate [cytosol]
   Genes: SA21340_RS15135

27. L-aspartate reversible transport via proton symport
   L-aspartate [extracellular space] + H+ [extracellular space] ⇌ L-aspartate [cytosol] + H+ [cytosol]
   Genes: SA21340_RS16025

28. Biotin transport via ABC system
   ATP [cytosol] + Biotin [extracellular space] + H2O [cytosol] → ADP [cytosol] + Biotin [cytosol] + H+ [cytosol] + phosphate [cytosol]
   Genes: 904771.3.2482_16.peg

29. Benzamide transport via proton symport
   Benzamide [extracellular space] + H+ [extracellular space] ⇌ Benzamide [cytosol] + H+ [cytosol]

30. beta-glucuronidase reaction product export Benzoate
   benzoate [cytosol] → benzoate [extracellular space]

31. Calcium transport via proton antiport, irreversible
   calcium(2+) [extracellular space] + H+ [cytosol] → calcium(2+) [cytosol] + H+ [extracellular space]

32. cadmium transport out via ABC system, EC 3.6.3.3, 3.6.3.46
   ATP [cytosol] + Cadmium [cytosol] + H2O [cytosol] → ADP [cytosol] + Cadmium [extracellular space] + H+ [cytosol] + phosphate [cytosol]
   Genes: SA21340_RS06170

33. L-cysteinylglycine transport via ABC system
   ATP [cytosol] + L-cysteinylglycine [extracellular space] + H2O [cytosol] → ADP [cytosol] + L-cysteinylglycine [cytosol] + H+ [cytosol] + phosphate [cytosol]
   Genes: (SA21340_RS08220 or SA21340_RS08240) or (SA21340_RS08250 or SA21340_RS08210) or (SA21340_RS08215 or SA21340_RS08235) or SA21340_RS15625 or (SA21340_RS04780 or SA21340_RS08225 or SA21340_RS08230)

34. choline transport via ABC system
   ATP [cytosol] + Choline [extracellular space] + H2O [cytosol] → ADP [cytosol] + Choline [cytosol] + H+ [cytosol] + phosphate [cytosol]
   Genes: (SA21340_RS15715 and SA21340_RS15730 and SA21340_RS15725 and SA21340_RS15720) or SA21340_RS07085

35. choline transport via proton symport, reversible
   Choline [extracellular space] + H+ [extracellular space] ⇌ Choline [cytosol] + H+ [cytosol]
   Genes: SA21340_RS05895

36. Choline ABC transport
   ATP [cytosol] + Choline sulfate [extracellular space] + H2O [cytosol] → ADP [cytosol] + Choline sulfate [cytosol] + H+ [cytosol] + phosphate [cytosol]
   Genes: SA21340_RS15715 and SA21340_RS15720 and SA21340_RS15725 and SA21340_RS15730

37. CO2 Transporter via Diffusion
   CO2 [extracellular space] ⇌ CO2 [cytosol]

38. cobalt transport in/out via permease (no H+)
   Co2+ [cytosol] ⇌ Co2+ [extracellular space]
   Genes: SA21340_RS16210 or SA21340_RS16055

39. L-carnitine transport via ABC system
   ATP [cytosol] + L-Carnitine [extracellular space] + H2O [cytosol] → ADP [cytosol] + L-Carnitine [cytosol] + H+ [cytosol] + phosphate [cytosol]
   Genes: SA21340_RS15730 and SA21340_RS15725 and SA21340_RS15720 and SA21340_RS15715

40. Crotono-betaine ABC transport
   ATP [cytosol] + crotonobetaine [extracellular space] + H2O [cytosol] → ADP [cytosol] + crotonobetaine [cytosol] + H+ [cytosol] + phosphate [cytosol]
   Genes: unknown gene and SA21340_RS07090 and unknown gene

41. L-cysteine transport via ABC system, EC 3.6.3.21
   ATP [cytosol] + L-cysteine [extracellular space] + H2O [cytosol] → ADP [cytosol] + L-cysteine [cytosol] + H+ [cytosol] + phosphate [cytosol]
   Genes: SA21340_RS15880

42. cytidine transport in via proton symport
   Cytidine [extracellular space] + H+ [extracellular space] → Cytidine [cytosol] + H+ [cytosol]
   Genes: SA21340_RS08115

43. Cytidine Transport in via Sodium Symport
   Cytidine [extracellular space] + Sodium [extracellular space] → Cytidine [cytosol] + Sodium [cytosol]
   Genes: SA21340_RS12425

44. diacetyl transport out via proton antiport
   Diacetyl [cytosol] + H+ [extracellular space] → Diacetyl [extracellular space] + H+ [cytosol]

45. deoxyadenosine transport in via proton symport reversible
   2-deoxyadenosine [extracellular space] + H+ [extracellular space] ⇌ 2-deoxyadenosine [cytosol] + H+ [cytosol]
   Genes: unknown gene and SA21340_RS08115

46. D-Alanine Transport via Proton Symport
   D-alanine [extracellular space] + H+ [extracellular space] ⇌ D-alanine [cytosol] + H+ [cytosol]
   Genes: (SA21340_RS15500 or SA21340_RS15765) or SA21340_RS16915 or (unknown gene and (SA21340_RS15765 or SA21340_RS15500))

47. deoxycytidine transport in via proton symport reversible
   Deoxycytidine [extracellular space] + H+ [extracellular space] ⇌ Deoxycytidine [cytosol] + H+ [cytosol]
   Genes: SA21340_RS08115

48. Gemcitabine (2,2-difluorodeoxycytidine) Purine nucleoside ABC transporter
   ATP [cytosol] + Gemcitabine [extracellular space] + H2O [cytosol] → ADP [cytosol] + Gemcitabine [cytosol] + H+ [cytosol] + phosphate [cytosol]

49. 2,2-Difluorodeoxyuridine export
   2,2-Difluorodeoxyuridine [cytosol] → 2,2-Difluorodeoxyuridine [extracellular space]

50. deoxyguanosine transport in via proton symport
   Deoxyguanosine [extracellular space] + H+ [extracellular space] → Deoxyguanosine [cytosol] + H+ [cytosol]
   Genes: SA21340_RS08115

51. deoxyinosine transport in via proton symport
   Deoxyinosine [extracellular space] + H+ [extracellular space] → Deoxyinosine [cytosol] + H+ [cytosol]
   Genes: SA21340_RS08115

52. Deoxyribose transport via ABC system
   ATP [cytosol] + 2-deoxy-D-ribose [extracellular space] + H2O [cytosol] → ADP [cytosol] + 2-deoxy-D-ribose [cytosol] + H+ [cytosol] + phosphate [cytosol]
   Genes: unknown genes and SA21340_RS04620 and unknown gene

53. d_Serine transport via proton symport
   H+ [extracellular space] + D-serine [extracellular space] ⇌ H+ [cytosol] + D-serine [cytosol]
   Genes: SA21340_RS15500 or SA21340_RS15765

54. deoxyuridine transport in via proton symport
   Deoxyuridine [extracellular space] + H+ [extracellular space] → Deoxyuridine [cytosol] + H+ [cytosol]
   Genes: SA21340_RS08115

55. D-Lactate Transport via Proton Symport
   H+ [extracellular space] + D-lactate [extracellular space] ⇌ H+ [cytosol] + D-lactate [cytosol]

56. ethanol reversible transport via proton symport
   Ethanol [extracellular space] + H+ [extracellular space] ⇌ Ethanol [cytosol] + H+ [cytosol]

57. Fucose 1-phosphate transport via phosphate antiport
   L-Fucose 1-phosphate [extracellular space] + 2 phosphate [cytosol] ⇌ L-Fucose 1-phosphate [cytosol] + 2 phosphate [extracellular space]
   Genes: SA21340_RS04860

58. iron (II) transport via ABC system
   ATP [cytosol] + Fe2+ [extracellular space] + H2O [cytosol] → ADP [cytosol] + Fe2+ [cytosol] + H+ [cytosol] + phosphate [cytosol]
   Genes: SA21340_RS06045 or SA21340_RS06210

59. iron (III) transport via ABC system, EC 3.6.3.30
   ATP [cytosol] + Fe3+ [extracellular space] + H2O [cytosol] → ADP [cytosol] + Fe3+ [cytosol] + H+ [cytosol] + phosphate [cytosol]

60. iron III transport
   Fe3+ [extracellular space] → Fe3+ [cytosol]
   Genes: SA21340_RS12575 and SA21340_RS12570

61. Ferrichrome transport via ABC module
   ATP [cytosol] + Ferrichrome [extracellular space] + H2O [cytosol] → ADP [cytosol] + Ferrichrome [cytosol] + H+ [cytosol] + phosphate [cytosol]
   Genes: (SA21340_RS07020 and SA21340_RS07025 and (SA21340_RS07030 or SA21340_RS07035)) or unknown genes and SA21340_RS07440 and unknown gene) or (SA21340_RS10155 and SA21340_RS10160) or (SA21340_RS12070 or SA21340_RS09755 or SA21340_RS10150)

62. iron (III) dicitrate transport via ABC system
   ATP [cytosol] + 2 Citrate [extracellular space] + Fe3+ [extracellular space] + H2O [cytosol] → ADP [cytosol] + 2 Citrate [cytosol] + Fe3+ [cytosol] + H+ [cytosol] + phosphate [cytosol]
   Genes: SA21340_RS07620

63. Folate Transport by ABCa11
   ATP [cytosol] + Folate [cytosol] + H2O [cytosol] → ADP [cytosol] + Folate [extracellular space] + H+ [cytosol] + phosphate [cytosol]
   Genes: 904771.3.1000_27.peg or 904771.3.998_26.peg or 904771.3.999_27.peg

64. formate transport in via proton symport
   Formate [extracellular space] + H+ [extracellular space] ⇌ Formate [cytosol] + H+ [cytosol]
   Genes: SA21340_RS15935 or SA21340_RS12385

65. D-fructose transport via PEP:Pyr PTS
   D-Fructose [extracellular space] + Phosphoenolpyruvate [cytosol] → D-Fructose 1-phosphate [cytosol] + Pyruvate [cytosol]
   Genes: SA21340_RS07195 and SA21340_RS07195 and unknown gene and SA21340_RS14270 and SA21340_RS07195

66. Glucose-6-phosphate transport via phosphate antiport
   D-Glucose 6-phosphate [extracellular space] + 2 phosphate [cytosol] → D-Glucose 6-phosphate [cytosol] + 2 phosphate [extracellular space]
   Genes: SA21340_RS04860

67. Galactitol transport via PEP:Pyr PTS
   galactitol [extracellular space] + Phosphoenolpyruvate [cytosol] → Galactitol 1-phosphate [cytosol] + Pyruvate [cytosol]
   Genes: SA21340_RS04730 and SA21340_RS04735 and unknown gene and SA21340_RS14270 and SA21340_RS04740

68. D-galactose transport via ABC system, EC 3.6.3.17
   ATP [cytosol] + D-Galactose [extracellular space] + H2O [cytosol] → ADP [cytosol] + D-Galactose [cytosol] + H+ [cytosol] + phosphate [cytosol]

69. D-glucosamine transport via PEP:Pyr PTS
   D-Glucosamine [extracellular space] + Phosphoenolpyruvate [cytosol] → D-Glucosamine 6-phosphate [cytosol] + Pyruvate [cytosol]
   Genes: SA21340_RS14270 and unknown gene

70. gbbtn[c] ABC transport
   ATP [cytosol] + gamma-butyrobetaine [extracellular space] + H2O [cytosol] → ADP [cytosol] + gamma-butyrobetaine [cytosol] + H+ [cytosol] + phosphate [cytosol]
   Genes: unknown gene and SA21340_RS07090 and unknown gene

71. D-gluconate transport via proton symport, reversible
   D-gluconate [extracellular space] + H+ [extracellular space] ⇌ D-gluconate [cytosol] + H+ [cytosol]
   Genes: SA21340_RS06430

72. D-glucose transport via ABC system, EC 3.6.3.17
   ATP [cytosol] + D-glucose [extracellular space] + H2O [cytosol] → ADP [cytosol] + D-glucose [cytosol] + H+ [cytosol] + phosphate [cytosol]
   Genes: SA21340_RS04900

73. D-glucose transport via PEP:Pyr PTS
   D-glucose [extracellular space] + Phosphoenolpyruvate [cytosol] → D-Glucose 6-phosphate [cytosol] + Pyruvate [cytosol]
   Genes: ((SA21340_RS06270 or SA21340_RS04985) and (SA21340_RS04985 or SA21340_RS06270) and (SA21340_RS06270 or SA21340_RS04985 or SA21340_RS13830)) or ((SA21340_RS04985 or SA21340_RS06270) and unknown gene and SA21340_RS14270 and (SA21340_RS06270 or SA21340_RS04985) and (SA21340_RS13830 or SA21340_RS04985 or SA21340_RS06270)) or (SA21340_RS04755 and SA21340_RS04755)

74. L-glutamine transport via ABC system, EC 3.6.3.21
   ATP [cytosol] + L-glutamine [extracellular space] + H2O [cytosol] → ADP [cytosol] + L-glutamine [cytosol] + H+ [cytosol] + phosphate [cytosol]
   Genes: 904771.3.1079_24.peg

75. L-glutamate transport via ABC system, EC 3.6.3.21
   ATP [cytosol] + L-glutamate [extracellular space] + H2O [cytosol] → ADP [cytosol] + L-glutamate [cytosol] + H+ [cytosol] + phosphate [cytosol]
   Genes: SA21340_RS09570

76. L-glutamate transport via proton symport, reversible
   L-glutamate [extracellular space] + H+ [extracellular space] ⇌ L-glutamate [cytosol] + H+ [cytosol]
   Genes: SA21340_RS16025

77. Glycyl-L-asparagine transport via ABC system
   ATP [cytosol] + Glycyl-L-asparagine [extracellular space] + H2O [cytosol] → ADP [cytosol] + Glycyl-L-asparagine [cytosol] + H+ [cytosol] + phosphate [cytosol]
   Genes: (SA21340_RS08220 or SA21340_RS08240) or (SA21340_RS08210 or SA21340_RS08250) or (SA21340_RS08235 or SA21340_RS08215) or SA21340_RS15625 or (SA21340_RS08230 or SA21340_RS04780 or SA21340_RS08225)

78. Glycyl-L-aspartate transport via ABC system
   ATP [cytosol] + Glycyl-L-aspartate [extracellular space] + H2O [cytosol] → ADP [cytosol] + Glycyl-L-aspartate [cytosol] + H+ [cytosol] + phosphate [cytosol]
   Genes: (SA21340_RS08240 or SA21340_RS08220) or (SA21340_RS08250 or SA21340_RS08210) or (SA21340_RS08235 or SA21340_RS08215) or SA21340_RS15625 or (SA21340_RS08225 or SA21340_RS04780 or SA21340_RS08230)

79. Glycine betaine transport via ABC system
   ATP [cytosol] + glycine betaine [extracellular space] + H2O [cytosol] → ADP [cytosol] + glycine betaine [cytosol] + H+ [cytosol] + phosphate [cytosol]
   Genes: (SA21340_RS07090 and unknown genes or SA21340_RS07090

80. Glycine betaine transport via proton symport, reversible
   glycine betaine [extracellular space] + H+ [extracellular space] ⇌ glycine betaine [cytosol] + H+ [cytosol]
   Genes: SA21340_RS16950 or SA21340_RS10110

81. glycerol-3-phosphate transport in via proton symport irreversible
   Glycerol 3-phosphate [extracellular space] + H+ [extracellular space] → Glycerol 3-phosphate [cytosol] + H+ [cytosol]
   Genes: SA21340_RS12540

82. Gly-Cys ABC transporter
   ATP [cytosol] + Gly-Cys [extracellular space] + H2O [cytosol] → ADP [cytosol] + Gly-Cys [cytosol] + H+ [cytosol] + phosphate [cytosol]
   Genes: (SA21340_RS08240 or SA21340_RS08220) or (SA21340_RS08250 or SA21340_RS08210) or (SA21340_RS08215 or SA21340_RS08235) or SA21340_RS15625 or (SA21340_RS08230 or SA21340_RS08225 or SA21340_RS04780)

83. Glycerol Transport via Channel
   Glycerol [cytosol] ⇌ Glycerol [extracellular space]
   Genes: SA21340_RS17215

84. Glycyl-L-glutamine transport via ABC system
   ATP [cytosol] + Glycyl-L-glutamine [extracellular space] + H2O [cytosol] → ADP [cytosol] + Glycyl-L-glutamine [cytosol] + H+ [cytosol] + phosphate [cytosol]
   Genes: (SA21340_RS08220 or SA21340_RS08240) or (SA21340_RS08210 or SA21340_RS08250) or (SA21340_RS08215 or SA21340_RS08235) or SA21340_RS15625 or (SA21340_RS08230 or SA21340_RS08225 or SA21340_RS04780)

85. Glycyl-L-glutamate transport via ABC system
   ATP [cytosol] + Glycyl-L-glutamate [extracellular space] + H2O [cytosol] → ADP [cytosol] + Glycyl-L-glutamate [cytosol] + H+ [cytosol] + phosphate [cytosol]
   Genes: (SA21340_RS08240 or SA21340_RS08220) or (SA21340_RS08250 or SA21340_RS08210) or (SA21340_RS08235 or SA21340_RS08215) or SA21340_RS15625 or (SA21340_RS08225 or SA21340_RS04780 or SA21340_RS08230)

86. Transport of Glycylleucine by the Apical Pept1 Amino Acid Transporters
   Glycylleucine [extracellular space] + H+ [extracellular space] → Glycylleucine [cytosol] + H+ [cytosol]
   Genes: (SA21340_RS08240 or SA21340_RS08220) or (SA21340_RS08250 or SA21340_RS08210) or (SA21340_RS08215 or SA21340_RS08235) or SA21340_RS15625 or (SA21340_RS04780 or SA21340_RS08225 or SA21340_RS08230)

87. Glycyl-L-methionine transport via ABC system
   ATP [cytosol] + Glycyl-L-methionine [extracellular space] + H2O [cytosol] → ADP [cytosol] + Glycyl-L-methionine [cytosol] + H+ [cytosol] + phosphate [cytosol]
   Genes: (SA21340_RS08240 or SA21340_RS08220) or (SA21340_RS08250 or SA21340_RS08210) or (SA21340_RS08215 or SA21340_RS08235) or SA21340_RS15625 or (SA21340_RS08230 or SA21340_RS08225 or SA21340_RS04780)

88. Glycyl-L-phenylalanine transport via ABC system
   ATP [cytosol] + Glycylphenylalanine [extracellular space] + H2O [cytosol] → ADP [cytosol] + Glycylphenylalanine [cytosol] + H+ [cytosol] + phosphate [cytosol]
   Genes: (SA21340_RS08220 or SA21340_RS08240) or (SA21340_RS08250 or SA21340_RS08210) or (SA21340_RS08215 or SA21340_RS08235) or SA21340_RS15625 or (SA21340_RS04780 or SA21340_RS08225 or SA21340_RS08230)

Subsystem: Transport, extracellular